Propanoate metabolism in Planococcus glaciei
Subsystem of 459472.19 (emmamglass/ProbioticsAndWomensHealth), a genome-scale metabolic model of Planococcus glaciei. It holds 5 reactions and 6 genes.
The model file names no subsystems; reactions are grouped by the subsystem or pathway that their identifiers have in BiGG, VMH, KEGG or MetaCyc, so a group may be only a fragment of its pathway.
Gene identifiers with a prefix, such as aoz:HUE56_26935, appear to be sequence matches in KEGG and can belong to other species.

1. ATP:propanoate adenyltransferase (rxn35418_c), EC 6.2.1.1, 6.2.1.17
   Propionate + ATP → Propionyladenylate + PPi  (cytosol)
   Genes: aoz:HUE56_26935 or ppla:BBI15_02085 or play:DNR44_014215

2. Propionyladenylate:Coa Propionyltransferase (rxn35424_c), EC 6.2.1.1, 6.2.1.17
   CoA + Propionyladenylate ⇌ AMP + H+ + Propionyl-CoA  (cytosol)
   Genes: aoz:HUE56_26935 or ppla:BBI15_02085 or play:DNR44_014215

3. Glycerone-Phosphate Phosphate-Lyase (Methylglyoxal-Forming) (rxn00748_c), EC 4.2.3.3
   Glycerone-phosphate → Phosphate + 2-Oxopropanal  (cytosol)
   Genes: pana:BBH88_10350

4. ATP:propanoate phosphotransferase (rxn28091_c), EC 2.7.2.1, 2.7.2.15
   ATP + Propionate ⇌ Propionyl phosphate + ADP  (cytosol)
   Genes: achr:C2U31_11105

5. Acetoacetyl-CoA:acetate CoA-transferase (rxn00990_c), EC 2.8.3.-, 2.8.3.8
   Acetate + Acetoacetyl-CoA ⇌ Acetyl-CoA + Acetoacetate  (cytosol)
   Genes: pgq:FK545_06335

Genes: aoz:HUE56_26935, ppla:BBI15_02085, play:DNR44_014215, pana:BBH88_10350, achr:C2U31_11105, pgq:FK545_06335